Path2Models BMID000000142396: Citrate cycle (TCA cycle)
Organism: Mycobacterium tuberculosis UT205
26 reactions and 40 genes.
The model assigns no subsystems; reactions are grouped by the KEGG pathway of their KEGG reaction, so a group may be only a fragment of its pathway. Arrows are two-way because the pipeline did not curate directions.

reaction | equation | compartment | EC | gene rule | PMID
oxalosuccinate carboxy-lyase (2-oxoglutarate-forming) | H(+) + oxalatosuccinate(3-) <=> CO(2) + 2-oxoglutarate | intracellular | 1.1.1.41, 1.1.1.42, 4.1.1.- | UDA_0066c or UDA_3339c | -
2-oxoglutarate:ferredoxin oxidoreductase (decarboxylating) | 2 H(+) + CO(2) + 2 reduced ferredoxin + succinyl-CoA(5-) <=> CoA + 2 oxidized ferredoxin + 2-oxoglutarate | intracellular | 1.2.7.3 | UDA_2454c or UDA_2455c or UDA_0462 or UDA_0794c or UDA_2215 or UDA_3303c | -
Isocitrate:NAD+ oxidoreductase (decarboxylating) | NAD(+) + isocitrate(3-) <=> NADH(2-) + CO(2) + 2-oxoglutarate | intracellular | 1.1.1.286, 1.1.1.41 | UDA_0066c or UDA_3339c | -
R00621 | 2 H(+) + 2-oxoglutarate + Thiamine diphosphate <=> CO(2) + 3-Carboxy-1-hydroxypropyl-ThPP | intracellular | 1.2.4.2 | UDA_0462 or UDA_0794c or UDA_2215 or UDA_2454c or UDA_2455c or UDA_3303c | -
R03316 | [Dihydrolipoyllysine-residue succinyltransferase] S-succinyldihydrolipoyllysine + Thiamine diphosphate <=> 3-Carboxy-1-hydroxypropyl-ThPP + Enzyme N6-(lipoyl)lysine | intracellular | 1.2.4.2 | UDA_0462 or UDA_0794c or UDA_2215 or UDA_2454c or UDA_2455c or UDA_3303c | -
R03270 | H(+) + [Dihydrolipoyllysine-residue acetyltransferase] S-acetyldihydrolipoyllysine + Thiamine diphosphate <=> 2-Hydroxyethyl-ThPP + Enzyme N6-(lipoyl)lysine | intracellular | 1.2.4.1 | UDA_0843 or UDA_2241 or UDA_2496c or UDA_2497c or UDA_0462 or UDA_0794c or UDA_2495c or UDA_3303c | -
pyruvate:thiamin diphosphate acetaldehydetransferase (decarboxylating) | H(+) + H(+) + pyruvate + Thiamine diphosphate <=> CO(2) + 2-Hydroxyethyl-ThPP | intracellular | 1.2.4.1, 2.2.1.6, 4.1.1.1 | UDA_0843 or UDA_2241 or UDA_2496c or UDA_2497c or UDA_1820 or UDA_3002c or UDA_3003c or UDA_3470c or UDA_3509c or UDA_0462 or UDA_0794c or UDA_2495c or UDA_3303c | -
GTP:oxaloacetate carboxy-lyase (adding GTP;phosphoenolpyruvate-forming) | H(+) + oxaloacetate + GTP <=> CO(2) + GDP(2-) + phosphoenolpyruvate | intracellular | 4.1.1.32 | UDA_0211 | -
ITP:oxaloacetate carboxy-lyase (adding ITP; phosphoenolpyruvate-forming) | H(+) + CO(2) + phosphoenolpyruvate + IDP <=> ITP(3-) + oxaloacetate | intracellular | 4.1.1.32, 4.1.1.49 | UDA_0211 | -
Succinate:CoA ligase (IDP-forming) | H(+) + phosphate + IDP + succinyl-CoA(5-) <=> CoA + succinate(2-) + ITP(3-) | intracellular | 6.2.1.4 | UDA_0951 or UDA_0952 | -
Succinate:CoA ligase (ADP-forming) | ADP + phosphate + succinyl-CoA(5-) <=> CoA + succinate(2-) + ATP | intracellular | 6.2.1.4, 6.2.1.5 | UDA_0951 or UDA_0952 | -
Succinate:CoA ligase (GDP-forming) | H(+) + CoA + succinate(2-) + GTP <=> GDP(2-) + phosphate + succinyl-CoA(5-) | intracellular | 6.2.1.4 | UDA_0951 or UDA_0952 | -
succinyl-CoA:enzyme N6-(dihydrolipoyl)lysine S-succinyltransferase | dihydrolipoylprotein + succinyl-CoA(5-) <=> CoA + [Dihydrolipoyllysine-residue succinyltransferase] S-succinyldihydrolipoyllysine | intracellular | 2.3.1.61 | UDA_2215 or UDA_0462 or UDA_0794c or UDA_2454c or UDA_2455c or UDA_3303c | -
Succinate:ubiquinone oxidoreductase | succinate(2-) + Ubiquinone <=> Ubiquinol + fumarate(2-) | intracellular | 1.3.5.1 | UDA_0247c or UDA_0248c or UDA_1552 or UDA_1553 or UDA_1554 or UDA_1555 or UDA_3316 or UDA_3317 or UDA_3318 or UDA_3319 | -
(S)-malate hydro-lyase (fumarate-forming) | H2O + fumarate(2-) <=> (S)-malate | intracellular | 4.2.1.2 | UDA_1098c | -
(S)-malate:NAD+ oxidoreductase | H(+) + NADH(2-) + oxaloacetate <=> NAD(+) + (S)-malate | intracellular | 1.1.1.299, 1.1.1.37, 1.1.1.38 | UDA_1240 | -
enzyme N6-(dihydrolipoyl)lysine:NAD+ oxidoreductase | H(+) + NADH(2-) + Enzyme N6-(lipoyl)lysine <=> dihydrolipoylprotein + NAD(+) | intracellular | 1.8.1.4 | UDA_0462 or UDA_0794c or UDA_3303c or UDA_2215 or UDA_2454c or UDA_2455c or UDA_0843 or UDA_2241 or UDA_2495c or UDA_2496c or UDA_2497c | -
acetyl-CoA:enzyme N6-(dihydrolipoyl)lysine S-acetyltransferase | dihydrolipoylprotein + acetyl-CoA(4-) <=> CoA + [Dihydrolipoyllysine-residue acetyltransferase] S-acetyldihydrolipoyllysine | intracellular | 2.3.1.12 | UDA_2495c or UDA_0462 or UDA_0794c or UDA_0843 or UDA_2241 or UDA_2496c or UDA_2497c or UDA_3303c | -
acetyl-CoA:oxaloacetate C-acetyltransferase (thioester-hydrolysing) | H2O + acetyl-CoA(4-) + oxaloacetate <=> H(+) + CoA + citrate | intracellular | 2.3.3.1, 2.3.3.3, 4.1.3.7 | UDA_0889c or UDA_0896 or UDA_1131 or UDA_2498c or UDA_3075c | -
citrate hydro-lyase (cis-aconitate-forming) | H2O + cis-aconitate(3-) <=> citrate | intracellular | 4.2.1.3, 4.2.1.4 | UDA_1475c | -
acetyl-CoA:oxaloacetate C-acetyltransferase [(pro-S)-carboxymethyl-forming, ADP-phosphorylating] | CoA + citrate + ATP <=> acetyl-CoA(4-) + oxaloacetate + ADP + phosphate | intracellular | 2.3.3.8, 4.1.3.6 | UDA_0889c or UDA_0896 or UDA_1131 or UDA_2498c or UDA_3075c | -
pyruvate:ferredoxin 2-oxidoreductase (CoA-acetylating) | H(+) + CO(2) + reduced ferredoxin + acetyl-CoA(4-) <=> CoA + oxidized ferredoxin + pyruvate | intracellular | 1.2.7.-, 1.2.7.1 | UDA_0462 or UDA_0794c or UDA_0843 or UDA_2241 or UDA_2495c or UDA_2496c or UDA_2497c or UDA_3303c | -
Pyruvate:carbon-dioxide ligase (ADP-forming) | pyruvate + ATP + bicarbonate <=> H(+) + oxaloacetate + ADP + phosphate | intracellular | 6.4.1.1 | UDA_2967c | -
ATP:oxaloacetate carboxy-lyase (transphosphorylating;phosphoenolpyruvate-forming) | CO(2) + ADP + phosphoenolpyruvate <=> ATP + oxaloacetate | intracellular | 4.1.1.49 | UDA_0211 | -
Isocitrate:NADP+ oxidoreductase | H(+) + oxalatosuccinate(3-) + NADPH <=> NADP(+) + isocitrate(3-) | intracellular | 1.1.1.42 | UDA_0066c or UDA_3339c | -
isocitrate hydro-lyase (cis-aconitate-forming) | H2O + cis-aconitate(3-) <=> isocitrate(3-) | intracellular | 4.2.1.3 | UDA_1475c | -